Path2Models BMID000000142211: Retinol metabolism
Organism: Synechocystis sp. PCC 6803
3 reactions and 2 genes.
The model assigns no subsystems; reactions are grouped by the KEGG pathway of their KEGG reaction, so a group may be only a fragment of its pathway. Arrows are two-way because the pipeline did not curate directions.

- H(+) + NADH(2-) + retinal <=> all-trans-retinol + NAD(+) in the intracellular. retinol:NAD+ oxidoreductase (EC 1.1.1.1, 1.1.1.105), encoded by SYNGTS_0589.
- H(+) + retinal + NADPH <=> all-trans-retinol + NADP(+) in the intracellular. retinol: NADP+ oxidoreductase (EC 1.1.1.-, 1.1.1.105, 1.1.1.300), encoded by SYNGTS_0589.
- H2O + all-trans-retinyl palmitate <=> H(+) + palmitate + all-trans-retinol in the intracellular. retinyl-palmitate palmitohydrolase (EC 3.1.1.-, 3.1.1.1, 3.1.1.13, 3.1.1.21, 3.1.1.3, 3.1.1.64), encoded by MetaCyc_GJOT_651_MONOMER.